A KEGG organism pathway
Organism: Burkholderia mallei SAVP1 (Prokaryotes > Bacteria > Betaproteobacteria > Burkholderia)
The steps and any description are KEGG's general ones. This genome's genes are matched to them by orthology.

[Reaction sequence 1 (genes listed for only part of it)]
(1) L-Leucine <=> 4-Methyl-2-oxopentanoate. L-Leucine + 2-Oxoglutarate <=> 4-Methyl-2-oxopentanoate + L-Glutamate (R01090, EC 2.6.1.42). Catalysed by branched-chain amino acid aminotransferase: ilvE (BMASAVP1_A0588).
(2) 4-Methyl-2-oxopentanoate + Enzyme N6-(lipoyl)lysine => [Dihydrolipoyllysine-residue (2-methylpropanoyl)transferase] S-(3-methylbutanoyl)dihydrolipoyllysine. 4-Methyl-2-oxopentanoate + Thiamin diphosphate <=> 3-Methyl-1-hydroxybutyl-ThPP + CO2 (R07601, EC 1.2.4.4). Catalysed by 2-oxoisovalerate dehydrogenase E1 component subunit alpha: BMASAVP1_1036; 2-oxoisovalerate dehydrogenase E1 component subunit beta: BMASAVP1_1035. Then: 3-Methyl-1-hydroxybutyl-ThPP + Enzyme N6-(lipoyl)lysine <=> [Dihydrolipoyllysine-residue (2-methylpropanoyl)transferase] S-(3-methylbutanoyl)dihydrolipoyllysine + Thiamin diphosphate (R07602, EC 1.2.4.4). Catalysed by 2-oxoisovalerate dehydrogenase E1 component subunit alpha: BMASAVP1_1036; 2-oxoisovalerate dehydrogenase E1 component subunit beta: BMASAVP1_1035.
(3) [Dihydrolipoyllysine-residue (2-methylpropanoyl)transferase] S-(3-methylbutanoyl)dihydrolipoyllysine => 3-Methylbutanoyl-CoA + Enzyme N6-(dihydrolipoyl)lysine. 3-Methylbutanoyl-CoA + Enzyme N6-(dihydrolipoyl)lysine <=> CoA + [Dihydrolipoyllysine-residue (2-methylpropanoyl)transferase] S-(3-methylbutanoyl)dihydrolipoyllysine (R04097, EC 2.3.1.168). Catalysed by 2-oxoisovalerate dehydrogenase E2 component (dihydrolipoyl transacylase): BMASAVP1_1034.
(4) Enzyme N6-(dihydrolipoyl)lysine => Enzyme N6-(lipoyl)lysine. Enzyme N6-(dihydrolipoyl)lysine + NAD+ <=> Enzyme N6-(lipoyl)lysine + NADH + H+ (R07618, EC 1.8.1.4). Catalysed by dihydrolipoyl dehydrogenase: BMASAVP1_1033, BMASAVP1_A1496, lpdA (BMASAVP1_A2228).
(5) From the product of step 3: 3-Methylbutanoyl-CoA => 3-Methylcrotonyl-CoA. 3-Methylbutanoyl-CoA + FAD <=> 3-Methylcrotonyl-CoA + FADH2 (R04095, EC 1.3.8.4, 1.3.8.7). Catalysed by acyl-CoA dehydrogenase: BMASAVP1_1425, BMASAVP1_A0126, BMASAVP1_A1153, BMASAVP1_A2888; isovaleryl-CoA dehydrogenase: ivd (BMASAVP1_0542).
(6) 3-Methylcrotonyl-CoA => 3-Methylglutaconyl-CoA. ATP + 3-Methylcrotonyl-CoA + HCO3- <=> ADP + Orthophosphate + 3-Methylglutaconyl-CoA (R04138, EC 6.4.1.4). Catalysed by 3-methylcrotonyl-CoA carboxylase alpha subunit: BMASAVP1_0539; 3-methylcrotonyl-CoA carboxylase beta subunit: BMASAVP1_0541.
(7) 3-Methylglutaconyl-CoA <=> (S)-3-Hydroxy-3-methylglutaryl-CoA. (S)-3-Hydroxy-3-methylglutaryl-CoA <=> 3-Methylglutaconyl-CoA + H2O (R02085, EC 4.2.1.18). Catalysed by methylglutaconyl-CoA hydratase: BMASAVP1_0540.
(8) (S)-3-Hydroxy-3-methylglutaryl-CoA => Acetoacetate. Reaction R01360. No gene is listed for this step.

[Further reactions]
- 3-Methyl-2-oxobutanoic acid + Thiamin diphosphate => 2-Methyl-1-hydroxypropyl-ThPP. 3-Methyl-2-oxobutanoic acid + Thiamin diphosphate <=> 2-Methyl-1-hydroxypropyl-ThPP + CO2 (R07599, EC 1.2.4.4). Catalysed by 2-oxoisovalerate dehydrogenase E1 component subunit alpha: BMASAVP1_1036; 2-oxoisovalerate dehydrogenase E1 component subunit beta: BMASAVP1_1035.
- 2-Methyl-1-hydroxypropyl-ThPP + Enzyme N6-(lipoyl)lysine <=> [Dihydrolipoyllysine-residue (2-methylpropanoyl)transferase] S-(2-methylpropanoyl)dihydrolipoyllysine + Thiamin diphosphate (R07600, EC 1.2.4.4). Catalysed by 2-oxoisovalerate dehydrogenase E1 component subunit alpha: BMASAVP1_1036; 2-oxoisovalerate dehydrogenase E1 component subunit beta: BMASAVP1_1035.
- (S)-3-Methyl-2-oxopentanoic acid + Thiamin diphosphate => 2-Methyl-1-hydroxybutyl-ThPP. (S)-3-Methyl-2-oxopentanoic acid + Thiamin diphosphate <=> 2-Methyl-1-hydroxybutyl-ThPP + CO2 (R07603, EC 1.2.4.4). Catalysed by 2-oxoisovalerate dehydrogenase E1 component subunit alpha: BMASAVP1_1036; 2-oxoisovalerate dehydrogenase E1 component subunit beta: BMASAVP1_1035.
- Enzyme N6-(lipoyl)lysine + 2-Methyl-1-hydroxybutyl-ThPP => [Dihydrolipoyllysine-residue (2-methylpropanoyl)transferase] S-(2-methylbutanoyl)dihydrolipoyllysine + Thiamin diphosphate. 2-Methyl-1-hydroxybutyl-ThPP + Enzyme N6-(lipoyl)lysine <=> [Dihydrolipoyllysine-residue (2-methylpropanoyl)transferase] S-(2-methylbutanoyl)dihydrolipoyllysine + Thiamin diphosphate (R07604, EC 1.2.4.4). Catalysed by 2-oxoisovalerate dehydrogenase E1 component subunit alpha: BMASAVP1_1036; 2-oxoisovalerate dehydrogenase E1 component subunit beta: BMASAVP1_1035.
- [Dihydrolipoyllysine-residue (2-methylpropanoyl)transferase] S-(2-methylbutanoyl)dihydrolipoyllysine => (S)-2-Methylbutanoyl-CoA + Enzyme N6-(dihydrolipoyl)lysine. (S)-2-Methylbutanoyl-CoA + Enzyme N6-(dihydrolipoyl)lysine <=> CoA + [Dihydrolipoyllysine-residue (2-methylpropanoyl)transferase] S-(2-methylbutanoyl)dihydrolipoyllysine (R03174, EC 2.3.1.168). Catalysed by 2-oxoisovalerate dehydrogenase E2 component (dihydrolipoyl transacylase): BMASAVP1_1034.
- (S)-2-Methylbutanoyl-CoA => 2-Methylbut-2-enoyl-CoA. (S)-2-Methylbutanoyl-CoA + Acceptor <=> 2-Methylbut-2-enoyl-CoA + Reduced acceptor (R03172, EC 1.3.8.7). Catalysed by acyl-CoA dehydrogenase: BMASAVP1_1425, BMASAVP1_A0126, BMASAVP1_A1153, BMASAVP1_A2888.
- 2-Methylbut-2-enoyl-CoA => (2S,3S)-3-Hydroxy-2-methylbutanoyl-CoA. (2S,3S)-3-Hydroxy-2-methylbutanoyl-CoA <=> 2-Methylbut-2-enoyl-CoA + H2O (R04204, EC 4.2.1.17). Catalysed by enoyl-CoA hydratase: fadB1 (BMASAVP1_0632); 3-hydroxyacyl-CoA dehydrogenase / enoyl-CoA hydratase / 3-hydroxybutyryl-CoA epimerase: BMASAVP1_A3485.
- (2S,3S)-3-Hydroxy-2-methylbutanoyl-CoA <=> 2-Methylacetoacetyl-CoA. (2S,3S)-3-Hydroxy-2-methylbutanoyl-CoA + NAD+ <=> 2-Methylacetoacetyl-CoA + NADH + H+ (R04203, EC 1.1.1.35). Catalysed by 3-hydroxyacyl-CoA dehydrogenase / enoyl-CoA hydratase / 3-hydroxybutyryl-CoA epimerase: BMASAVP1_A3485.
- 2-Methylacetoacetyl-CoA => Propanoyl-CoA + Acetyl-CoA. Propanoyl-CoA + Acetyl-CoA <=> CoA + 2-Methylacetoacetyl-CoA (R00927, EC 2.3.1.16). Catalysed by acetyl-CoA acyltransferase: BMASAVP1_A1926, BMASAVP1_A2746, BMASAVP1_A3483.
- Acetyl-CoA <=> Acetoacetyl-CoA. 2 Acetyl-CoA <=> CoA + Acetoacetyl-CoA (R00238, EC 2.3.1.16, 2.3.1.9). Catalysed by acetyl-CoA C-acetyltransferase: bktB (BMASAVP1_A1805), phbA (BMASAVP1_A1810), BMASAVP1_A1926, fadA (BMASAVP1_A3085), BMASAVP1_A3484; acetyl-CoA acyltransferase: BMASAVP1_A1926, BMASAVP1_A2746, BMASAVP1_A3483.
- [Dihydrolipoyllysine-residue (2-methylpropanoyl)transferase] S-(2-methylpropanoyl)dihydrolipoyllysine => 2-Methylpropanoyl-CoA + Enzyme N6-(dihydrolipoyl)lysine. 2-Methylpropanoyl-CoA + Enzyme N6-(dihydrolipoyl)lysine <=> CoA + [Dihydrolipoyllysine-residue (2-methylpropanoyl)transferase] S-(2-methylpropanoyl)dihydrolipoyllysine (R02662, EC 2.3.1.168). Catalysed by 2-oxoisovalerate dehydrogenase E2 component (dihydrolipoyl transacylase): BMASAVP1_1034.
- 2-Methylpropanoyl-CoA => 2-Methylprop-2-enoyl-CoA. 2-Methylpropanoyl-CoA + Acceptor <=> 2-Methylprop-2-enoyl-CoA + Reduced acceptor (R02661, EC 1.3.8.7). Catalysed by acyl-CoA dehydrogenase: BMASAVP1_1425, BMASAVP1_A0126, BMASAVP1_A1153, BMASAVP1_A2888.
- 2-Methylprop-2-enoyl-CoA => (S)-3-Hydroxyisobutyryl-CoA. 2-Methylprop-2-enoyl-CoA + H2O <=> (S)-3-Hydroxyisobutyryl-CoA (R04224, EC 4.2.1.17). Catalysed by enoyl-CoA hydratase: fadB1; 3-hydroxyacyl-CoA dehydrogenase / enoyl-CoA hydratase / 3-hydroxybutyryl-CoA epimerase: BMASAVP1_A3485.
- (S)-3-Hydroxyisobutyrate <=> (S)-Methylmalonate semialdehyde. (S)-3-Hydroxyisobutyrate + NAD+ <=> (S)-Methylmalonate semialdehyde + NADH + H+ (R05066, EC 1.1.1.31). Catalysed by 3-hydroxyisobutyrate dehydrogenase: BMASAVP1_1021.
- (S)-Methylmalonate semialdehyde => Methylmalonate. (S)-Methylmalonate semialdehyde + NAD+ + H2O <=> Methylmalonate + NADH + H+ (R03869, EC 1.2.1.3). Catalysed by aldehyde dehydrogenase (NAD+): aldA (BMASAVP1_A1793), BMASAVP1_A2278.
- 3-Methylcrotonyl-CoA <=> 3-Hydroxyisovaleryl-CoA. 3-Hydroxyisovaleryl-CoA <=> 3-Methylcrotonyl-CoA + H2O (R04137, EC 4.2.1.17). Catalysed by enoyl-CoA hydratase: fadB1; 3-hydroxyacyl-CoA dehydrogenase / enoyl-CoA hydratase / 3-hydroxybutyryl-CoA epimerase: BMASAVP1_A3485.
- Acetoacetate <=> Acetoacetyl-CoA. Succinyl-CoA + Acetoacetate <=> Succinate + Acetoacetyl-CoA (R00410, EC 2.8.3.5). Catalysed by 3-oxoacid CoA-transferase subunit A: BMASAVP1_A1550; 3-oxoacid CoA-transferase subunit B: BMASAVP1_A1549.
- L-Valine <=> 3-Methyl-2-oxobutanoic acid. L-Valine + 2-Oxoglutarate <=> 3-Methyl-2-oxobutanoic acid + L-Glutamate (R01214, EC 2.6.1.42). Catalysed by branched-chain amino acid aminotransferase: ilvE.
- 2-Methyl-3-oxopropanoate => Propanoyl-CoA. 2-Methyl-3-oxopropanoate + CoA + NAD+ <=> Propanoyl-CoA + CO2 + NADH + H+ (R00922, EC 1.2.1.27). Catalysed by malonate-semialdehyde dehydrogenase (acetylating) / methylmalonate-semialdehyde dehydrogenase: mmsA-2 (BMASAVP1_0493), mmsA (BMASAVP1_A3379).
- L-Isoleucine <=> (S)-3-Methyl-2-oxopentanoic acid. L-Isoleucine + 2-Oxoglutarate <=> (S)-3-Methyl-2-oxopentanoic acid + L-Glutamate (R02199, EC 2.6.1.42). Catalysed by branched-chain amino acid aminotransferase: ilvE.
- L-3-Aminoisobutanoate <=> (S)-Methylmalonate semialdehyde. L-Alanine + (S)-Methylmalonate semialdehyde <=> Pyruvate + L-3-Aminoisobutanoate (R04187, EC 2.6.1.18). Catalysed by beta-alanine--pyruvate transaminase: BMASAVP1_0494, aptA (BMASAVP1_A0734).

[Compounds on the reference map, across all species]
Acetyl-CoA; Thiamin diphosphate; Succinyl-CoA; Propanoyl-CoA; L-Leucine; 3-Methyl-2-oxobutanoic acid; Acetoacetate; L-Valine; 4-Methyl-2-oxopentanoate; Acetoacetyl-CoA; 2-Methyl-3-oxopropanoate; (S)-3-Hydroxy-3-methylglutaryl-CoA; L-Isoleucine; 2-Methylpropanoyl-CoA; (S)-3-Methyl-2-oxopentanoic acid; (S)-Methylmalonyl-CoA; (R)-3-Amino-2-methylpropanoate; (R)-Methylmalonyl-CoA; Methylmalonate; 3-Methylbutanoyl-CoA; 3-Methylcrotonyl-CoA; 3-Methylglutaconyl-CoA; L-3-Aminoisobutanoate; 2-Methylacetoacetyl-CoA; 2-Methylbut-2-enoyl-CoA; 2-Methylprop-2-enoyl-CoA; (2S,3S)-3-Hydroxy-2-methylbutanoyl-CoA; Branched chain fatty acid; 3-Hydroxyisovaleryl-CoA; (S)-3-Hydroxyisobutyryl-CoA; (S)-3-Hydroxyisobutyrate; (S)-Methylmalonate semialdehyde; Enzyme N6-(lipoyl)lysine; Enzyme N6-(dihydrolipoyl)lysine; 3-Methyl-1-hydroxybutyl-ThPP; [Dihydrolipoyllysine-residue (2-methylpropanoyl)transferase] S-(3-methylbutanoyl)dihydrolipoyllysine; 2-Methyl-1-hydroxypropyl-ThPP; [Dihydrolipoyllysine-residue (2-methylpropanoyl)transferase] S-(2-methylpropanoyl)dihydrolipoyllysine; 2-Methyl-1-hydroxybutyl-ThPP; [Dihydrolipoyllysine-residue (2-methylpropanoyl)transferase] S-(2-methylbutanoyl)dihydrolipoyllysine; (S)-2-Methylbutanoyl-CoA; 3-Hydroxyisovalerate

Name of this pathway: Valine, leucine and isoleucine degradation - Burkholderia mallei SAVP1
KEGG pathway bmv00280
Class: Metabolism > Amino acid metabolism

[Related pathways]
- Citrate cycle (TCA cycle); Pyrimidine metabolism; Valine, leucine and isoleucine biosynthesis; Propanoate metabolism; Terpenoid backbone biosynthesis
